One subsystem of Path2Models BMID000000142252, a genome-scale metabolic model of Stenotrophomonas maltophilia D457: 1 reaction and 4 genes.
The model assigns no subsystems; reactions are grouped by the KEGG pathway of their KEGG reaction, so a group may be only a fragment of its pathway. Arrows are two-way because the pipeline did not curate directions.

1. Acetyl-CoA:carbon-dioxide ligase (ADP-forming), EC 6.4.1.2
   H(+) + malonyl-CoA(5-) + ADP + phosphate <-> acetyl-CoA(4-) + ATP + bicarbonate  (intracellular)
   Genes: SMD_1321 or SMD_2989 or SMD_3834 or SMD_3835

Subsystem: Aflatoxin biosynthesis